Nicotinate and nicotinamide metabolism in Haloquadratum walsbyi (strain DSM 16854 / JCM 12705 / C23)
Subsystem of Path2Models BMID000000142092, a genome-scale metabolic model of Haloquadratum walsbyi (strain DSM 16854 / JCM 12705 / C23). It holds 12 reactions and 9 genes.
The model assigns no subsystems; reactions are grouped by the KEGG pathway of their KEGG reaction, so a group may be only a fragment of its pathway. Arrows are two-way because the pipeline did not curate directions.

1. L-aspartate:oxygen oxidoreductase (MNXR55085_i), EC 1.4.3.16
   H(+) + hydrogen peroxide + Iminoaspartate ⇌ dioxygen + L-aspartate(1-)  (intracellular)
   Genes: HQRW_RS12445
   KEGG R00481

2. L-aspartate:NADP+ oxidoreductase (deaminating) (MNXR60407_i), EC 1.4.1.21
   H(+) + H(+) + Iminoaspartate + NADPH ⇌ L-aspartate(1-) + NADP(+)  (intracellular)
   Genes: HQRW_RS12445
   KEGG R07407

3. L-aspartate:NAD+ oxidoreductase (deaminating) (MNXR55081_i), EC 1.4.1.21
   H(+) + H(+) + NADH(2-) + Iminoaspartate ⇌ L-aspartate(1-) + NAD(+)  (intracellular)
   Genes: HQRW_RS12445
   KEGG R07410

4. Deamido-NAD+:L-glutamine amido-ligase (AMP-forming) (MNXR33034_i), EC 6.3.1.5, 6.3.5.1
   H2O + ATP + deamido-NAD(2-) + L-glutamine zwitterion ⇌ H(+) + diphosphate(3-) + AMP + NAD(+) + L-glutamate  (intracellular)
   Genes: HQRW_RS08430 or HQRW_RS00570
   KEGG R00257

5. deamido-NAD+:ammonia ligase (AMP-forming) (MNXR3769_i), EC 6.3.1.5, 6.3.5.1
   H(+) + diphosphate(3-) + AMP + NAD(+) ⇌ NH4(+) + ATP + deamido-NAD(2-)  (intracellular)
   Genes: HQRW_RS00570 or HQRW_RS08430
   KEGG R00189

6. ATP:nicotinamide-nucleotide adenylyltransferase (MNXR3836_i), EC 2.7.7.1, 2.7.7.18
   H(+) + nicotinate beta-D-ribonucleotide + ATP ⇌ diphosphate(3-) + deamido-NAD(2-)  (intracellular)
   Genes: HQRW_RS00950
   KEGG R03005

7. Nicotinate-nucleotide:pyrophosphate phosphoribosyltransferase (carboxylating) (MNXR55770_i), EC 2.4.2.19
   2 H(+) + 5-phosphoribosyl diphosphate + quinolinate(2-) ⇌ diphosphate(3-) + CO(2) + nicotinate beta-D-ribonucleotide  (intracellular)
   Genes: nadC
   KEGG R03348

8. Nicotinate D-ribonucleotide phosphohydrolase (MNXR3870_i), EC 3.1.3.5
   nicotinate beta-D-ribonucleotide + H2O ⇌ beta-D-ribosylnicotinate + phosphate  (intracellular)
   Genes: surE or surE
   KEGG R03346

9. Nicotinate D-ribonucleotide:diphosphate phosphoribosyltransferase (MNXR55749_i), EC 2.4.2.11
   H(+) + nicotinate + 5-phosphoribosyl diphosphate ⇌ diphosphate(3-) + nicotinate beta-D-ribonucleotide  (intracellular)
   Genes: HQRW_RS00355 or HQRW_RS05325
   KEGG R01724

10. ATP:nicotinamide-nucleotide adenylyltransferase (MNXR3827_i), EC 2.7.7.1, 2.7.7.18
   H(+) + ATP + beta-nicotinamide D-ribonucleotide ⇌ diphosphate(3-) + NAD(+)  (intracellular)
   Genes: HQRW_RS00950
   KEGG R00137

11. glycerone phosphate:iminosuccinate alkyltransferase (cyclizing) (MNXR55871_i), EC 2.5.1.72
   Iminoaspartate + glycerone phosphate ⇌ 2 H2O + quinolinate(2-) + phosphate  (intracellular)
   Genes: nadA
   KEGG R04292

12. Nicotinamide ribonucleotide phosphohydrolase (MNXR15016_i), EC 3.1.3.5
   H2O + beta-nicotinamide D-ribonucleotide ⇌ beta-nicotinamide D-riboside + phosphate  (intracellular)
   Genes: surE or surE
   KEGG R02323

Genes: HQRW_RS12445, nadA, nadC, surE, HQRW_RS00950, HQRW_RS08430, HQRW_RS00570, HQRW_RS00355, HQRW_RS05325